Pyruvate Metabolism in an organism or community that the file does not name
Subsystem of sma_target_model_sco_complete (kaist-sbml/gem), a genome-scale metabolic model of an organism or community that the file does not name. It holds 7 reactions and 22 genes.

- ATP + Acetate <-> Acetyl phosphate + ADP in the cytoplasm. acetate kinase (EC 2.7.2.1, 2.7.2.15), encoded by SAP1_RS14740.
- Phosphate + Acetyl-CoA <-> Acetyl phosphate + CoA in the cytoplasm. phosphotransacetylase (EC 2.3.1.8), encoded by SAP1_RS14735.
- ATP + Acetate + CoA -> AMP + Acetyl-CoA + Diphosphate in the cytoplasm. acetyl-CoA synthetase (EC 6.2.1.1), encoded by SAP1_RS20040 or SAP1_RS23835 or SAP1_RS03320 or SAP1_RS11965 or SAP1_RS35895 or SAP1_RS12105.
- NAD+ + Ethanol <-> H+ + Acetaldehyde + NADH in the cytoplasm. alcohol dehydrogenase (ethanol) (EC 1.1.1.1, 1.1.1.71), encoded by SAP1_RS17220 or SAP1_RS35810 or SAP1_RS06225 or SAP1_RS27600 or SAP1_RS30345 or SAP1_RS07460 or SAP1_RS07285 or SAP1_RS15540.
- NADP+ + Ethanol <-> H+ + NADPH + Acetaldehyde in the cytoplasm. alcohol dehydrogenase (ethanol, NADP) (EC 1.1.1.1, 1.1.1.184, 1.1.1.2), encoded by SAP1_RS17220 or SAP1_RS07285.
- D-Lactate + NAD+ <-> Pyruvate + H+ + NADH in the cytoplasm. D-lactate dehydrogenase (EC 1.1.1.28), encoded by SAP1_RS14265 or SAP1_RS38520.
- ATP + Pyruvate + Bicarbonate -> H+ + Phosphate + ADP + Oxaloacetate in the cytoplasm. pyruvate carboxylase (EC 6.4.1.1), encoded by SAP1_RS20050 or SAP1_RS34505 or SAP1_RS17330 or SAP1_RS27300.

Genes: SAP1_RS14740, SAP1_RS20040, SAP1_RS23835, SAP1_RS03320, SAP1_RS11965, SAP1_RS35895, SAP1_RS12105, SAP1_RS17220, SAP1_RS35810, SAP1_RS06225, SAP1_RS27600, SAP1_RS30345, SAP1_RS07460, SAP1_RS07285, SAP1_RS15540, SAP1_RS14265, SAP1_RS38520, SAP1_RS20050, SAP1_RS34505, SAP1_RS17330, SAP1_RS27300, SAP1_RS14735